SRR9220450.asm1 (Gibbons-Lab/2021_microbiome_course_data): Membrane bioenergetics
Organism: an organism or community that the file does not name
5 reactions and 15 genes.
The model file names no subsystems; reactions are grouped by the subsystem or pathway that their identifiers have in BiGG, VMH, KEGG or MetaCyc, so a group may be only a fragment of its pathway.

1. Menaquinol oxidase  71 protons (CYTB_B2)
   2 H+ [cytosol] + Menaquinol 7 [cytosol] + 0.5 O2 [cytosol] -> H2O [cytosol] + 2 H+ [extracellular space] + Menaquinone 7 [cytosol]
   Genes: (k141_18_115 and k141_18_116) or (k141_25_38 and k141_41_140) or (k141_25_38 and k141_41_140 and k141_76_21 and k141_76_22)

2. Menauinol oxidase  72 protons (CYTB_B3)
   4 H+ [cytosol] + Menaquinol 7 [cytosol] + 0.5 O2 [cytosol] -> H2O [cytosol] + 4 H+ [extracellular space] + Menaquinone 7 [cytosol]
   Genes: k141_18_114 and k141_18_115 and k141_18_116

3. FMN reductase  NADPH dependent (FMNRy)
   FMN C17H19N4O9P + H+ + NADPH -> Flavin mononucleotide reduced C17H21N4O9P + NADP+  (cytosol)
   Genes: k141_56_36

4. Heme O synthase (HEMEOS_1), EC 2.5.1.-
   Farnesyl diphosphate + H2O + Protoheme -> Heme O C49H56FeN4O5 + Diphosphate  (cytosol)
   Genes: k141_18_118

5. Nitrate reductase (NTR3B)
   2 H+ [cytosol] + Menaquinol 7 [cytosol] + Nitrate [cytosol] -> H2O [cytosol] + 2 H+ [extracellular space] + Menaquinone 7 [cytosol] + Nitrite [cytosol]
   Genes: k141_26_168 or (k141_26_168 and k141_68_57) or (k141_22_30 and k141_34_62 and k141_34_64) or (k141_22_30 and k141_34_62 and k141_34_65)